Pantothenate and CoA biosynthesis in Gardnerella vaginalis JCP8066
Subsystem of 1261064.4 (emmamglass/bacterialvaginosis_interactions), a genome-scale metabolic model of Gardnerella vaginalis JCP8066. It holds 11 reactions and 6 genes.
The model file names no subsystems; reactions are grouped by the subsystem or pathway that their identifiers have in BiGG, VMH, KEGG or MetaCyc, so a group may be only a fragment of its pathway.
Gene identifiers with a prefix, such as gvg:HMPREF0421_20896, appear to be sequence matches in KEGG and can belong to other species.

- 2 Pyruvate + H+ -> ALCTT + CO2 in the cytosol. Acetolactate Synthase (EC 2.2.1.6), encoded by gvg:HMPREF0421_20896.
- apo-ACP + CoA <-> ACP + Adenosine 3-5-bisphosphate in the cytosol. CoA:apo-[acyl-carrier-protein] pantetheinephosphotransferase (EC 2.7.8.-, 2.7.8.7), encoded by gvh:HMPREF9231_0309.
- Pantetheine + ATP <-> Phosphopantetheine + ADP + H+ in the cytosol. ATP:pantothenate 4'-phosphotransferase (EC 2.7.1.33, 2.7.1.34), encoded by gvh:HMPREF9231_0649.
- Phosphopantetheine + ATP -> Dephospho-CoA + PPi in the cytosol. Pantetheine-Phosphate Adenylyltransferase (EC 2.7.7.3), encoded by gvh:HMPREF9231_0402.
- ATP + Dephospho-CoA -> ADP + CoA + H+ in the cytosol. Dephospho-Coa Kinase (EC 2.7.1.24), encoded by gvh:HMPREF9231_0594.
- N-Pantothenoylcysteine + ATP <-> (R)-4'-Phosphopantothenoyl-L-cysteine + ADP + H+ in the cytosol. ATP:pantothenate 4'-phosphotransferase (EC 2.7.1.33), encoded by gvh:HMPREF9231_0649.
- H2O + Pantetheine <-> Cysteamine + PAN in the cytosol. (R)-pantetheine amidohydrolase (EC 3.5.1.92), no gene assigned.
- PAN + ATP <-> 4-phosphopantothenate + ADP + H+ in the cytosol. ATP:pantothenate 4'-phosphotransferase (EC 2.7.1.33), encoded by gvh:HMPREF9231_0649.
- H2O + PAN <-> beta-Alanine + Pantoate in the cytosol. Pantothenate amidohydrolase (EC 3.5.1.22), no gene assigned.
- Pantoate + NADP <-> 2-Dehydropantoate + NADPH + H+ in the cytosol. (R)-Pantoate:NADP+ 2-oxidoreductase (EC 1.1.1.169), encoded by gvg:HMPREF0421_20203.
- H2O + 3-Methyl-2-oxobutanoate + 5-10-Methylenetetrahydrofolate <-> Tetrahydrofolate + 2-Dehydropantoate in the cytosol. Dehydropantoate Hydroxymethyltransferase (EC 2.1.2.11), no gene assigned.